Path2Models BMID000000142354: genome-scale metabolic model of Bacillus thuringiensis Bt407
Generated automatically from KEGG and MetaCyc with the SuBliMinaL Toolbox for the Path2Models project (PMID 24180668). The file also holds 974 placeholder transport steps without genes, one for each metabolite, which are not listed.

The model has 1004 reactions, 1890 metabolites and 737 genes. Metabolites by compartment: intracellular 929, extracellular 928, biomass 33.
The model assigns no subsystems; reactions are grouped by the KEGG pathway of their KEGG reaction, so a group may be only a fragment of its pathway. Arrows are two-way because the pipeline did not curate directions.

Subsystems (reactions, genes):
- Purine metabolism: 81, 68
- Pyrimidine metabolism: 69, 59
- Arginine and proline metabolism: 49, 54
- Fatty acid biosynthesis: 43, 26
- Cysteine and methionine metabolism: 43, 51
- Glycolysis / Gluconeogenesis: 42, 58
- Pyruvate metabolism: 37, 63
- Amino sugar and nucleotide sugar metabolism: 35, 37
- Alanine, aspartate and glutamate metabolism: 32, 34
- Phenylalanine, tyrosine and tryptophan biosynthesis: 31, 22
- Pentose phosphate pathway: 27, 26
- Folate biosynthesis: 27, 24
- Citrate cycle (TCA cycle): 26, 36
- Carbon fixation pathways in prokaryotes: 26, 55
- Aminoacyl-tRNA biosynthesis: 26, 35
- Glycine, serine and threonine metabolism: 25, 45
- Valine, leucine and isoleucine biosynthesis: 24, 17
- Glycerophospholipid metabolism: 24, 24
- Methane metabolism: 23, 44
- Starch and sucrose metabolism: 23, 21
- Glyoxylate and dicarboxylate metabolism: 23, 30
- Reactions with no subsystem: 22, 53
- Butanoate metabolism: 22, 35
- One carbon pool by folate: 22, 14
- Valine, leucine and isoleucine degradation: 21, 25
- Nitrogen metabolism: 21, 22
- Propanoate metabolism: 20, 26
- Fatty acid degradation: 19, 11
- Tryptophan metabolism: 19, 21
- Pantothenate and CoA biosynthesis: 19, 24
- Porphyrin and chlorophyll metabolism: 19, 21
- Carbon fixation in photosynthetic organisms: 18, 21
- Terpenoid backbone biosynthesis: 17, 16
- Tyrosine metabolism: 17, 11
- Lysine biosynthesis: 17, 21
- Biotin metabolism: 17, 20
- Ubiquinone and other terpenoid-quinone biosynthesis: 16, 16
- Histidine metabolism: 16, 18
- Nicotinate and nicotinamide metabolism: 16, 13
- Fructose and mannose metabolism: 15, 14
- Fatty acid elongation: 14, 7
- Peptidoglycan biosynthesis: 14, 18
- Thiamine metabolism: 13, 14
- Galactose metabolism: 12, 12
- Phenylalanine metabolism: 12, 15
- Selenocompound metabolism: 10, 15
- Glutathione metabolism: 9, 9
- Sulfur metabolism: 9, 9
- Glycerolipid metabolism: 9, 10
- Riboflavin metabolism: 9, 7
- Vitamin B6 metabolism: 9, 5
- Inositol phosphate metabolism: 7, 6
- D-Glutamine and D-glutamate metabolism: 7, 10
- beta-Alanine metabolism: 7, 6
- Streptomycin biosynthesis: 7, 7
- Biosynthesis of unsaturated fatty acids: 6, 15
- Lysine degradation: 6, 10
- Benzoate degradation: 6, 9
- C5-Branched dibasic acid metabolism: 6, 11
- Aminobenzoate degradation: 5, 8
- Cyanoamino acid metabolism: 4, 8
- Taurine and hypotaurine metabolism: 4, 7
- Phosphonate and phosphinate metabolism: 4, 5
- D-Alanine metabolism: 4, 8
- Polyketide sugar unit biosynthesis: 4, 4
- Lipoic acid metabolism: 4, 3
- Pentose and glucuronate interconversions: 3, 4
- Synthesis and degradation of ketone bodies: 3, 5
- Biosynthesis of siderophore group nonribosomal peptides: 3, 4
- Glucosinolate biosynthesis: 3, 3
- Isoquinoline alkaloid biosynthesis: 3, 5
- Styrene degradation: 3, 4
- D-Arginine and D-ornithine metabolism: 3, 2
- Chloroalkane and chloroalkene degradation: 3, 4
- Ascorbate and aldarate metabolism: 2, 2
- Penicillin and cephalosporin biosynthesis: 2, 3
- Novobiocin biosynthesis: 2, 4
- Tropane, piperidine and pyridine alkaloid biosynthesis: 2, 3
- Dioxin degradation: 2, 2
- Xylene degradation: 2, 2
- Arachidonic acid metabolism: 2, 1
- Naphthalene degradation: 2, 2
- Sesquiterpenoid and triterpenoid biosynthesis: 2, 1
- Primary bile acid biosynthesis: 2, 1
- Ether lipid metabolism: 2, 1
- Retinol metabolism: 2, 1
- Caprolactam degradation: 1, 1
- Benzoxazinoid biosynthesis: 1, 1
- Butirosin and neomycin biosynthesis: 1, 1
- Biosynthesis of vancomycin group antibiotics: 1, 1
- Tetracycline biosynthesis: 1, 7
- Aflatoxin biosynthesis: 1, 7
- Chlorocyclohexane and chlorobenzene degradation: 1, 2
- Zeatin biosynthesis: 1, 1
- Biosynthesis of ansamycins: 1, 2
- Geraniol degradation: 1, 1

Biomass reaction BIOMASS_REACTION: glycine + L-tyrosine zwitterion + L-aspartate(1-) + L-lysinium(1+) + L-threonine zwitterion + L-isoleucine zwitterion + L-leucine zwitterion + L-valine zwitterion + L-argininium(1+) + L-asparagine zwitterion + glutamate(1-) + L-glutamine zwitterion + L-proline + L-histidine zwitterion + L-alanine zwitterion + L-serine + L-cysteine zwitterion + L-methionine zwitterion + L-phenylalanine + L-tryptophan zwitterion + AMP + GMP(3-) + CMP + UMP(2-) + dAMP + dGMP(2-) + dCMP(2-) + dTMP + glycogen + ATP => ADP + phosphate + biomass